reduced_model_ZeLa_P2_Bio146 (LewisLabUCSD/iCHO3K): GLYOXYLATE AND DICARBOXYLATE METABOLISM
Organism: an organism or community that the file does not name
13 reactions and 32 genes.

1. glyoxylate oxidase (GLXO1)
   h2o + NAD+ + glyoxylate → 2 H+ + NADH + oxalate  (cytosol)
   Genes: Ldha or Ldhb or Uevld or LOC100751672

2. Glycolate dehydrogenase (NADP) (GLYCLTDy), EC 1.1.1.79
   H+ + NADPH + glyoxylate → NADP+ + glycolate c2h3o3  (cytosol)
   Genes: Grhpr

3. Glycolate oxidase, peroxisome (GLYCTO1p), EC 1.1.3.15
   o2 + glycolate c2h3o3 → glyoxylate + hydrogen peroxide  (peroxisome)
   Genes: Hao1 or Hao2

4. glyoxylate oxidase, peroxisomal (GLXO2p), EC 1.2.3.5
   glyoxylate + h2o + o2 → hydrogen peroxide + H+ + oxalate  (peroxisome)
   Genes: Hao1 or Hao2

5. hydroxypyruvate decarboxylase, mitochondria (HPYRDCm), EC 4.1.1.40
   H+ + hydroxypyruvate → co2 + glycolaldehyde  (mitochondrion)

6. Glycolaldehyde dehydrogenase, mitochondrial (GCALDDm), EC 1.2.1.21
   h2o + NAD+ + glycolaldehyde → 2 H+ + NADH + glycolate c2h3o3  (mitochondrion)
   Genes: Aldh7a1 or Aldh1b1 or Aldh2 or Aldh4a1 or Aldh5a1 or Aldh6a1

7. hydroxypyruvate reductase (NADH) (HPYRR2x)
   H+ + NADH + hydroxypyruvate → NAD+ + (s)-glycerate  (cytosol)
   Genes: Grhpr or Ldhb or Ldha or LOC100770821

8. hydroxypyruvate reductase (NADH) (HPYRRx), EC 1.1.1.26, 1.1.1.29, 1.1.1.81
   H+ + NADH + hydroxypyruvate → NAD+ + d-glycerate  (cytosol)
   Genes: Grhpr or Ldhb or Ldha or LOC100770821

9. glycerate kinase (GLYCK2), EC 2.7.1.165, 2.7.1.31
   atp c10h12n5o13p3 + d-glycerate → H+ + adp c10h12n5o10p2 + d-glycerate 2-phosphate  (cytosol)
   Genes: Glyctk

10. Hydroxypyruvate reductase (NADPH) (HPYRRy), EC 1.1.1, 1.1.1.79, 1.1.1.81
   H+ + NADPH + hydroxypyruvate → NADP+ + d-glycerate  (cytosol)
   Genes: Grhpr

11. ketohexokinase (D-xylulose) (KHK2)
   atp c10h12n5o13p3 + d-xylulose → H+ + adp c10h12n5o10p2 + d-xylulose 1-phosphate  (cytosol)
   Genes: Khk

12. D-Fructose 1-phosphate D-glyceraldehyde-3-phosphate-lyase (FBA4), EC 4.1.2.19
   d-xylulose 1-phosphate ⇌ dihydroxyacetone phosphate + glycolaldehyde  (cytosol)
   Genes: Aldoa or Aldoc or Aldob or LOC100753853

13. Glycolaldehyde dehydrogenase (GCALDD), EC 1.2.1.21
   h2o + NAD+ + glycolaldehyde → 2 H+ + NADH + glycolate c2h3o3  (cytosol)
   Genes: Aldh1a3 or LOC100755596 or LOC100761706 or LOC100768654 or LOC100757658 or LOC100757371 or LOC100768367 or Aldh7a1 or Aldh9a1 or Aldh3b2 or Aldh1a2 or LOC100756470 or Aldh8a1